Acidaminococcus fermentans DSM 20731 (complicatedZ/CGP): Steroid biosynthesis
Organism: Acidaminococcus fermentans DSM 20731
10 reactions and 7 genes.
The model file names no subsystems; reactions are grouped by the subsystem or pathway that their identifiers have in BiGG, VMH, KEGG or MetaCyc, so a group may be only a fragment of its pathway.

1. S-Adenosyl-L-methionine:zymosterol C-methyltransferase
   S-Adenosyl-L-methionine + zymosterol → S-Adenosyl-L-homocysteine + Fecosterol + H+  (cytosol)
   Genes: HMPREF0015_RS03385 or WP_004637829.1

2. S-Adenosyl-L-methionine:zymosterol C-methyltransferase
   S-Adenosyl-L-homocysteine + Fecosterol + H+ → S-Adenosyl-L-methionine + zymosterol  (cytosol)
   Genes: HMPREF0015_RS03385 or WP_004637829.1

3. S-Adenosyl-L-methionine: Cycloartenol Methyltransferase
   S-Adenosyl-L-methionine + Cycloartenol → 24-Methylenecycloartanol + S-Adenosyl-L-homocysteine + H+  (cytosol)
   Genes: WP_004637829.1 or HMPREF0015_RS03385

4. S-Adenosyl-L-methionine: Cycloartenol Methyltransferase
   24-Methylenecycloartanol + S-Adenosyl-L-homocysteine + H+ → S-Adenosyl-L-methionine + Cycloartenol  (cytosol)
   Genes: WP_004637829.1 or HMPREF0015_RS03385

5. cholesterol ester acylhydrolase
   H2O + cholesterol ester → R total 2 position + cholesterol + H+  (cytosol)
   Genes: ECL_01092 or YP_003614413.1

6. cholesterol ester acylhydrolase
   R total 2 position + cholesterol + H+ → H2O + cholesterol ester  (cytosol)
   Genes: ECL_01092 or YP_003614413.1

7. ergosterol:NADP+ D24(241)-oxidoreductase
   Ergosterol + NADP+ → Ergosta-5,7,22,24,(28)-tetraen-3beta-ol + H+ + NADPH  (cytosol)
   Genes: WP_004638477.1 or WP_004637115.1

8. ergosterol:NADP+ D24(241)-oxidoreductase
   Ergosta-5,7,22,24,(28)-tetraen-3beta-ol + H+ + NADPH → Ergosterol + NADP+  (cytosol)
   Genes: WP_004638477.1 or WP_004637115.1

9. Cycloeucalenol lyase (cyclopropane-decyclizing)
   Cycloeucalenol → Obtusifoliol  (cytosol)
   Genes: G370_RS0119455

10. Cycloeucalenol lyase (cyclopropane-decyclizing)
   Obtusifoliol → Cycloeucalenol  (cytosol)
   Genes: G370_RS0119455

Genes: HMPREF0015_RS03385, WP_004637829.1, ECL_01092, YP_003614413.1, WP_004638477.1, WP_004637115.1, G370_RS0119455